# Biosynthesis of secondary metabolites - Bipolaris oryzae (part 1 of 3)
KEGG pathway bor01110
Organism: Bipolaris oryzae (Eukaryotes > Fungi > Ascomycetes > Dothideomycetes)
Derived from the reference map by orthology, which does not show that the pathway is active here.
Class: Pathway map

Valine/isoleucine biosynthesis, pyruvate => valine / 2-oxobutanoate => isoleucine (module M00019, complete in this genome):
1. Pyruvate <=> (S)-2-Acetolactate. (S)-2-Acetolactate + CO2 <=> 2 Pyruvate (R00226, EC 2.2.1.6). Catalysed by acetolactate synthase I/II/III large subunit: COCMIDRAFT_90221; acetolactate synthase I/III small subunit: COCMIDRAFT_4153.
2. (S)-2-Acetolactate <=> 3-Hydroxy-3-methyl-2-oxobutanoic acid (R05071, EC 1.1.1.86). Catalysed by ketol-acid reductoisomerase: COCMIDRAFT_1992.
3. 3-Hydroxy-3-methyl-2-oxobutanoic acid <=> (R)-2,3-Dihydroxy-3-methylbutanoate. (R)-2,3-Dihydroxy-3-methylbutanoate + NADP+ <=> 3-Hydroxy-3-methyl-2-oxobutanoic acid + NADPH + H+ (R04440, EC 1.1.1.86). Catalysed by ketol-acid reductoisomerase: COCMIDRAFT_1992.
Alternative to steps 2-3: (S)-2-Acetolactate => (R)-2,3-Dihydroxy-3-methylbutanoate. (R)-2,3-Dihydroxy-3-methylbutanoate + NADP+ <=> (S)-2-Acetolactate + NADPH + H+ (R04439, EC 1.1.1.86). Catalysed by ketol-acid reductoisomerase: COCMIDRAFT_1992.
4. (R)-2,3-Dihydroxy-3-methylbutanoate <=> 3-Methyl-2-oxobutanoic acid. (R)-2,3-Dihydroxy-3-methylbutanoate <=> 3-Methyl-2-oxobutanoic acid + H2O (R04441, EC 4.2.1.9). Catalysed by dihydroxy-acid dehydratase: COCMIDRAFT_106698, COCMIDRAFT_26648.
5. 3-Methyl-2-oxobutanoic acid <=> L-Valine. L-Valine + 2-Oxoglutarate <=> 3-Methyl-2-oxobutanoic acid + L-Glutamate (R01214, EC 2.6.1.42). Catalysed by branched-chain amino acid aminotransferase: COCMIDRAFT_104809, COCMIDRAFT_32524, COCMIDRAFT_35557, COCMIDRAFT_9393.
6. New starting compound: 2-Oxobutanoate <=> (S)-2-Aceto-2-hydroxybutanoate. Pyruvate + 2-Oxobutanoate <=> (S)-2-Aceto-2-hydroxybutanoate + CO2 (R08648, EC 2.2.1.6). Catalysed by acetolactate synthase I/II/III large subunit: COCMIDRAFT_90221; acetolactate synthase I/III small subunit: COCMIDRAFT_4153.
7. (S)-2-Aceto-2-hydroxybutanoate <=> (R)-3-Hydroxy-3-methyl-2-oxopentanoate (R05069, EC 1.1.1.86). Catalysed by ketol-acid reductoisomerase: COCMIDRAFT_1992.
8. (R)-3-Hydroxy-3-methyl-2-oxopentanoate <=> (R)-2,3-Dihydroxy-3-methylpentanoate. (R)-2,3-Dihydroxy-3-methylpentanoate + NADP+ <=> (R)-3-Hydroxy-3-methyl-2-oxopentanoate + NADPH + H+ (R05068, EC 1.1.1.86). Catalysed by ketol-acid reductoisomerase: COCMIDRAFT_1992.
9. (R)-2,3-Dihydroxy-3-methylpentanoate <=> (S)-3-Methyl-2-oxopentanoic acid. (R)-2,3-Dihydroxy-3-methylpentanoate <=> (S)-3-Methyl-2-oxopentanoic acid + H2O (R05070, EC 4.2.1.9). Catalysed by dihydroxy-acid dehydratase: COCMIDRAFT_106698, COCMIDRAFT_26648.
10. (S)-3-Methyl-2-oxopentanoic acid <=> L-Isoleucine. L-Isoleucine + 2-Oxoglutarate <=> (S)-3-Methyl-2-oxopentanoic acid + L-Glutamate (R02199, EC 2.6.1.42). Catalysed by branched-chain amino acid aminotransferase: COCMIDRAFT_104809, COCMIDRAFT_32524, COCMIDRAFT_35557, COCMIDRAFT_9393.

Histidine biosynthesis, PRPP => histidine (module M00026, complete in this genome):
1. 5-Phospho-alpha-D-ribose 1-diphosphate <=> 1-(5-Phospho-D-ribosyl)-ATP. 1-(5-Phospho-D-ribosyl)-ATP + Diphosphate <=> ATP + 5-Phospho-alpha-D-ribose 1-diphosphate (R01071, EC 2.4.2.17). Catalysed by ATP phosphoribosyltransferase: COCMIDRAFT_29710.
2. 1-(5-Phospho-D-ribosyl)-ATP <=> Phosphoribosyl-AMP. 1-(5-Phospho-D-ribosyl)-ATP + H2O <=> Phosphoribosyl-AMP + Diphosphate (R04035, EC 3.6.1.31). Catalysed by phosphoribosyl-ATP pyrophosphohydrolase / phosphoribosyl-AMP cyclohydrolase / histidinol dehydrogenase: COCMIDRAFT_24317.
3. Phosphoribosyl-AMP <=> 5-(5-Phospho-D-ribosylaminoformimino)-1-(5-phosphoribosyl)-imidazole-4-carboxamide. Phosphoribosyl-AMP + H2O <=> 5-(5-Phospho-D-ribosylaminoformimino)-1-(5-phosphoribosyl)-imidazole-4-carboxamide (R04037, EC 3.5.4.19). Catalysed by phosphoribosyl-ATP pyrophosphohydrolase / phosphoribosyl-AMP cyclohydrolase / histidinol dehydrogenase: COCMIDRAFT_24317.
4. 5-(5-Phospho-D-ribosylaminoformimino)-1-(5-phosphoribosyl)-imidazole-4-carboxamide <=> N-(5'-Phospho-D-1'-ribulosylformimino)-5-amino-1-(5''-phospho-D-ribosyl)-4-imidazolecarboxamide (R04640, EC 5.3.1.16). Catalysed by phosphoribosylformimino-5-aminoimidazole carboxamide ribotide isomerase: COCMIDRAFT_23222.
5. N-(5'-Phospho-D-1'-ribulosylformimino)-5-amino-1-(5''-phospho-D-ribosyl)-4-imidazolecarboxamide <=> D-erythro-1-(Imidazol-4-yl)glycerol 3-phosphate. N-(5'-Phospho-D-1'-ribulosylformimino)-5-amino-1-(5''-phospho-D-ribosyl)-4-imidazolecarboxamide + L-Glutamine <=> D-erythro-1-(Imidazol-4-yl)glycerol 3-phosphate + 1-(5'-Phosphoribosyl)-5-amino-4-imidazolecarboxamide + L-Glutamate (R04558, EC 4.3.2.10). Catalysed by imidazole glycerol-phosphate synthase: COCMIDRAFT_83723.
6. D-erythro-1-(Imidazol-4-yl)glycerol 3-phosphate <=> 3-(Imidazol-4-yl)-2-oxopropyl phosphate. D-erythro-1-(Imidazol-4-yl)glycerol 3-phosphate <=> 3-(Imidazol-4-yl)-2-oxopropyl phosphate + H2O (R03457, EC 4.2.1.19). Catalysed by imidazoleglycerol-phosphate dehydratase: COCMIDRAFT_23242.
7. 3-(Imidazol-4-yl)-2-oxopropyl phosphate <=> L-Histidinol phosphate. L-Histidinol phosphate + 2-Oxoglutarate <=> 3-(Imidazol-4-yl)-2-oxopropyl phosphate + L-Glutamate (R03243, EC 2.6.1.9). Catalysed by histidinol-phosphate aminotransferase: COCMIDRAFT_4972.
8. L-Histidinol phosphate <=> L-Histidinol. L-Histidinol phosphate + H2O <=> L-Histidinol + Orthophosphate (R03013, EC 3.1.3.15). Catalysed by histidinol-phosphatase (PHP family): COCMIDRAFT_6643.
9. L-Histidinol <=> L-Histidinal. L-Histidinol + NAD+ <=> L-Histidinal + NADH + H+ (R03012, EC 1.1.1.23). Catalysed by phosphoribosyl-ATP pyrophosphohydrolase / phosphoribosyl-AMP cyclohydrolase / histidinol dehydrogenase: COCMIDRAFT_24317.
10. L-Histidinal <=> L-Histidine. L-Histidinal + H2O + NAD+ <=> L-Histidine + NADH + H+ (R01163, EC 1.1.1.23). Catalysed by phosphoribosyl-ATP pyrophosphohydrolase / phosphoribosyl-AMP cyclohydrolase / histidinol dehydrogenase: COCMIDRAFT_24317.

Shikimate pathway, phosphoenolpyruvate + erythrose-4P => chorismate (module M00022, complete in this genome):
1. Phosphoenolpyruvate + D-Erythrose 4-phosphate <=> 2-Dehydro-3-deoxy-D-arabino-heptonate 7-phosphate. Phosphoenolpyruvate + D-Erythrose 4-phosphate + H2O <=> 2-Dehydro-3-deoxy-D-arabino-heptonate 7-phosphate + Orthophosphate (R01826, EC 2.5.1.54). Catalysed by 3-deoxy-7-phosphoheptulonate synthase: COCMIDRAFT_34580, COCMIDRAFT_40301, COCMIDRAFT_82412.
2. 2-Dehydro-3-deoxy-D-arabino-heptonate 7-phosphate <=> 3-Dehydroquinate. 2-Dehydro-3-deoxy-D-arabino-heptonate 7-phosphate <=> 3-Dehydroquinate + Orthophosphate (R03083, EC 4.2.3.4). Catalysed by 3-dehydroquinate synthase: COCMIDRAFT_8170; pentafunctional AROM polypeptide: COCMIDRAFT_9647.
3. 3-Dehydroquinate <=> 3-Dehydroshikimate. 3-Dehydroquinate <=> 3-Dehydroshikimate + H2O (R03084, EC 4.2.1.10). Catalysed by 3-dehydroquinate dehydratase I: COCMIDRAFT_100163; 3-dehydroquinate dehydratase II: COCMIDRAFT_7529; pentafunctional AROM polypeptide: COCMIDRAFT_9647.
4. 3-Dehydroshikimate <=> Shikimate. Shikimate + NADP+ <=> 3-Dehydroshikimate + NADPH + H+ (R02413, EC 1.1.1.25). Catalysed by pentafunctional AROM polypeptide: COCMIDRAFT_9647.
5. Shikimate <=> Shikimate 3-phosphate. ATP + Shikimate <=> ADP + Shikimate 3-phosphate (R02412, EC 2.7.1.71). Catalysed by pentafunctional AROM polypeptide: COCMIDRAFT_9647.
6. Shikimate 3-phosphate <=> 5-O-(1-Carboxyvinyl)-3-phosphoshikimate. Phosphoenolpyruvate + Shikimate 3-phosphate <=> Orthophosphate + 5-O-(1-Carboxyvinyl)-3-phosphoshikimate (R03460, EC 2.5.1.19). Catalysed by pentafunctional AROM polypeptide: COCMIDRAFT_9647.
7. 5-O-(1-Carboxyvinyl)-3-phosphoshikimate <=> Chorismate. 5-O-(1-Carboxyvinyl)-3-phosphoshikimate <=> Chorismate + Orthophosphate (R01714, EC 4.2.3.5). Catalysed by chorismate synthase: COCMIDRAFT_82825.

C5 isoprenoid biosynthesis, mevalonate pathway (module M00095, complete in this genome):
1. Acetyl-CoA <=> Acetoacetyl-CoA. 2 Acetyl-CoA <=> CoA + Acetoacetyl-CoA (R00238, EC 2.3.1.16, 2.3.1.9). Catalysed by acetyl-CoA C-acetyltransferase: COCMIDRAFT_105956, COCMIDRAFT_37719; acetyl-CoA acyltransferase 1: COCMIDRAFT_102674, COCMIDRAFT_103680, COCMIDRAFT_27414, COCMIDRAFT_94440.
2. Acetoacetyl-CoA + Acetyl-CoA <=> (S)-3-Hydroxy-3-methylglutaryl-CoA. (S)-3-Hydroxy-3-methylglutaryl-CoA + CoA <=> Acetyl-CoA + H2O + Acetoacetyl-CoA (R01978, EC 2.3.3.10). Catalysed by hydroxymethylglutaryl-CoA synthase: COCMIDRAFT_82313.
3. (S)-3-Hydroxy-3-methylglutaryl-CoA <=> (R)-Mevalonate. (R)-Mevalonate + CoA + 2 NADP+ <=> (S)-3-Hydroxy-3-methylglutaryl-CoA + 2 NADPH + 2 H+ (R02082, EC 1.1.1.34). Catalysed by hydroxymethylglutaryl-CoA reductase (NADPH): COCMIDRAFT_95702.
4. (R)-Mevalonate <=> (R)-5-Phosphomevalonate. ATP + (R)-Mevalonate <=> ADP + (R)-5-Phosphomevalonate (R02245, EC 2.7.1.36). Catalysed by mevalonate kinase: COCMIDRAFT_105918.
5. (R)-5-Phosphomevalonate <=> (R)-5-Diphosphomevalonate. ATP + (R)-5-Phosphomevalonate <=> ADP + (R)-5-Diphosphomevalonate (R03245, EC 2.7.4.2). Catalysed by phosphomevalonate kinase: COCMIDRAFT_31020.
6. (R)-5-Diphosphomevalonate <=> Isopentenyl diphosphate. ATP + (R)-5-Diphosphomevalonate <=> ADP + Orthophosphate + Isopentenyl diphosphate + CO2 (R01121, EC 4.1.1.33). Catalysed by diphosphomevalonate decarboxylase: COCMIDRAFT_5789.
7. Isopentenyl diphosphate <=> Dimethylallyl diphosphate (R01123, EC 5.3.3.2). Catalysed by isopentenyl-diphosphate Delta-isomerase: COCMIDRAFT_5360.

Glyoxylate cycle (module M00012, complete in this genome):
1. Acetyl-CoA + Oxaloacetate <=> Citrate. Citrate + CoA <=> Acetyl-CoA + H2O + Oxaloacetate (R00351, EC 2.3.3.1, 2.3.3.5). Catalysed by citrate synthase: COCMIDRAFT_101520, COCMIDRAFT_107988, COCMIDRAFT_32307.
2. Citrate <=> cis-Aconitate. Citrate <=> cis-Aconitate + H2O (R01325, EC 4.2.1.3). Catalysed by aconitate hydratase: COCMIDRAFT_105371.
3. cis-Aconitate <=> Isocitrate. Isocitrate <=> cis-Aconitate + H2O (R01900, EC 4.2.1.3). Catalysed by aconitate hydratase: COCMIDRAFT_105371.
4. Isocitrate <=> Glyoxylate. Isocitrate <=> Succinate + Glyoxylate (R00479, EC 4.1.3.1). Catalysed by isocitrate/methylisocitrate lyase: COCMIDRAFT_32306, COCMIDRAFT_6953.
5. Acetyl-CoA + Glyoxylate <=> (S)-Malate. (S)-Malate + CoA <=> Acetyl-CoA + H2O + Glyoxylate (R00472, EC 2.3.3.9). Catalysed by malate synthase: COCMIDRAFT_38815.
6. (S)-Malate <=> Oxaloacetate. (S)-Malate + NAD+ <=> Oxaloacetate + NADH + H+ (R00342, EC 1.1.1.37). Catalysed by malate dehydrogenase: COCMIDRAFT_29463, COCMIDRAFT_85710.

Threonine biosynthesis, aspartate => homoserine => threonine (module M00018, complete in this genome):
1. L-Aspartate <=> 4-Phospho-L-aspartate. ATP + L-Aspartate <=> ADP + 4-Phospho-L-aspartate (R00480, EC 2.7.2.4). Catalysed by aspartate kinase: COCMIDRAFT_38000.
2. 4-Phospho-L-aspartate <=> L-Aspartate 4-semialdehyde. L-Aspartate 4-semialdehyde + Orthophosphate + NADP+ <=> 4-Phospho-L-aspartate + NADPH + H+ (R02291, EC 1.2.1.11). Catalysed by aspartate-semialdehyde dehydrogenase: COCMIDRAFT_88453.
3. L-Aspartate 4-semialdehyde <=> L-Homoserine. L-Homoserine + NAD+ <=> L-Aspartate 4-semialdehyde + NADH + H+ (R01773, EC 1.1.1.3). Catalysed by homoserine dehydrogenase: COCMIDRAFT_24948. Alternatively: L-Homoserine + NADP+ <=> L-Aspartate 4-semialdehyde + NADPH + H+ (R01775, EC 1.1.1.3). Catalysed by homoserine dehydrogenase: COCMIDRAFT_24948.
4. L-Homoserine <=> O-Phospho-L-homoserine. ATP + L-Homoserine <=> ADP + O-Phospho-L-homoserine (R01771, EC 2.7.1.39). Catalysed by homoserine kinase: COCMIDRAFT_81074.
5. O-Phospho-L-homoserine <=> L-Threonine. O-Phospho-L-homoserine + H2O <=> L-Threonine + Orthophosphate (R01466, EC 4.2.3.1). Catalysed by threonine synthase: COCMIDRAFT_29800.

Lycopene biosynthesis, geranylgeranyl-PP => lycopene (module M00097, complete in this genome):
1. Geranylgeranyl diphosphate <=> Prephytoene diphosphate. 2 Geranylgeranyl diphosphate <=> Diphosphate + Prephytoene diphosphate (R02065, EC 2.5.1.32). Catalysed by 15-cis-phytoene synthase / lycopene beta-cyclase: COCMIDRAFT_34649.
2. Prephytoene diphosphate <=> 15-cis-Phytoene. Prephytoene diphosphate <=> Diphosphate + 15-cis-Phytoene (R04218, EC 2.5.1.32). Catalysed by 15-cis-phytoene synthase / lycopene beta-cyclase: COCMIDRAFT_34649.
3. 15-cis-Phytoene <=> 15,9'-dicis-Phytofluene. Reaction R09653. No gene is listed for this step.
4. 15,9'-dicis-Phytofluene <=> 9,15,9'-tricis-zeta-Carotene. Reaction R09654. No gene is listed for this step.
5. 9,15,9'-tricis-zeta-Carotene <=> 9,9'-dicis-zeta-Carotene. Reaction R09655. No gene is listed for this step.
6. 9,9'-dicis-zeta-Carotene <=> 7,9,9'-tricis-Neurosporene. Reaction R09656. No gene is listed for this step.
7. 7,9,9'-tricis-Neurosporene <=> 7,9,7',9'-tetracis-Lycopene. Reaction R09658. No gene is listed for this step.
8. 7,9,7',9'-tetracis-Lycopene <=> Lycopene. Reaction R07512. No gene is listed for this step.
9. From the product of step 2: 15-cis-Phytoene <=> all-trans-Phytofluene. 15-cis-Phytoene + Acceptor <=> all-trans-Phytofluene + Reduced acceptor (R09692, EC 1.3.99.30). Catalysed by phytoene desaturase (3,4-didehydrolycopene-forming): COCMIDRAFT_88940.
10. all-trans-Phytofluene <=> all-trans-zeta-Carotene. all-trans-Phytofluene + Acceptor <=> all-trans-zeta-Carotene + Reduced acceptor (R04787, EC 1.3.99.30). Catalysed by phytoene desaturase (3,4-didehydrolycopene-forming): COCMIDRAFT_88940.
11. all-trans-zeta-Carotene <=> all-trans-Neurosporene. all-trans-zeta-Carotene + Reduced acceptor + Oxygen <=> all-trans-Neurosporene + 2 H2O + Acceptor (R04798, EC 1.3.99.30). Catalysed by phytoene desaturase (3,4-didehydrolycopene-forming): COCMIDRAFT_88940.
12. all-trans-Neurosporene <=> Lycopene. all-trans-Neurosporene + Reduced acceptor + Oxygen <=> Lycopene + Acceptor + 2 H2O (R04800, EC 1.3.99.30). Catalysed by phytoene desaturase (3,4-didehydrolycopene-forming): COCMIDRAFT_88940.

Leucine biosynthesis, 2-oxoisovalerate => 2-oxoisocaproate (module M00432, complete in this genome):
1. 3-Methyl-2-oxobutanoic acid + Acetyl-CoA <=> alpha-Isopropylmalate. alpha-Isopropylmalate + CoA <=> Acetyl-CoA + 3-Methyl-2-oxobutanoic acid + H2O (R01213, EC 2.3.3.13). Catalysed by 2-isopropylmalate synthase: COCMIDRAFT_9873.
2. alpha-Isopropylmalate <=> (2R,3S)-3-Isopropylmalate. alpha-Isopropylmalate <=> 2-Isopropylmaleate + H2O (R03968, EC 4.2.1.33). Catalysed by 3-isopropylmalate dehydratase: COCMIDRAFT_27295. Then: (2R,3S)-3-Isopropylmalate <=> 2-Isopropylmaleate + H2O (R04001, EC 4.2.1.33). Catalysed by 3-isopropylmalate dehydratase: COCMIDRAFT_27295.
3. (2R,3S)-3-Isopropylmalate => 4-Methyl-2-oxopentanoate. (2R,3S)-3-Isopropylmalate + NAD+ <=> (2S)-2-Isopropyl-3-oxosuccinate + NADH + H+ (R04426, EC 1.1.1.85). Catalysed by 3-isopropylmalate dehydrogenase: COCMIDRAFT_95373. Then: 4-Methyl-2-oxopentanoate + CO2 <=> (2S)-2-Isopropyl-3-oxosuccinate (R01652). Non-enzymatic.

Neurosporaxanthin biosynthesis, fungi, lycopene => neurosporaxanthin (module M01042, complete in this genome):
1. Lycopene <=> 3,4-Dehydrolycopene. Lycopene + Reduced acceptor + Oxygen <=> 3,4-Dehydrolycopene + Acceptor + H2O (R07518, EC 1.3.99.30). Catalysed by phytoene desaturase (3,4-didehydrolycopene-forming): COCMIDRAFT_88940.
2. 3,4-Dehydrolycopene <=> Torulene (R10508, EC 5.5.1.19). Catalysed by 15-cis-phytoene synthase / lycopene beta-cyclase: COCMIDRAFT_34649.
3. Torulene <=> 4'-Apo-beta,psi-caroten-4'-al. Torulene + Oxygen <=> 4'-Apo-beta,psi-caroten-4'-al + 3-Methyl-2-butenal (R09782, EC 1.13.11.59). Catalysed by torulene dioxygenase: COCMIDRAFT_95017.
4. 4'-Apo-beta,psi-caroten-4'-al <=> Neurosporaxanthin. 4'-Apo-beta,psi-caroten-4'-al + NAD+ + H2O <=> Neurosporaxanthin + NADH + H+ (R09783, EC 1.2.1.82). Catalysed by beta-apo-4'-carotenal oxygenase: COCMIDRAFT_108997.

Phenylalanine biosynthesis, chorismate => phenylpyruvate => phenylalanine (module M00024, complete in this genome):
1. Chorismate <=> Prephenate (R01715, EC 5.4.99.5). Catalysed by chorismate mutase: COCMIDRAFT_102130.
2. Prephenate <=> Phenylpyruvate. Prephenate <=> Phenylpyruvate + H2O + CO2 (R01373, EC 4.2.1.51). Catalysed by prephenate dehydratase: COCMIDRAFT_46386.
3. Phenylpyruvate <=> L-Phenylalanine. L-Phenylalanine + 2-Oxoglutarate <=> Phenylpyruvate + L-Glutamate (R00694, EC 2.6.1.1, 2.6.1.5, 2.6.1.57, 2.6.1.9). Catalysed by histidinol-phosphate aminotransferase: COCMIDRAFT_4972; aromatic amino acid aminotransferase I / 2-aminoadipate transaminase: COCMIDRAFT_487; aspartate aminotransferase, cytoplasmic: COCMIDRAFT_99368; aspartate aminotransferase, mitochondrial: COCMIDRAFT_865.

C10-C20 isoprenoid biosynthesis, non-plant eukaryotes (module M00367, complete in this genome):
1. Dimethylallyl diphosphate + Isopentenyl diphosphate <=> Geranyl diphosphate. Dimethylallyl diphosphate + Isopentenyl diphosphate <=> Diphosphate + Geranyl diphosphate (R01658, EC 2.5.1.1). Catalysed by farnesyl diphosphate synthase: COCMIDRAFT_35398; geranylgeranyl diphosphate synthase, type III: COCMIDRAFT_108587, COCMIDRAFT_93248.
2. Geranyl diphosphate + Isopentenyl diphosphate <=> trans,trans-Farnesyl diphosphate. Geranyl diphosphate + Isopentenyl diphosphate <=> Diphosphate + trans,trans-Farnesyl diphosphate (R02003, EC 2.5.1.10). Catalysed by farnesyl diphosphate synthase: COCMIDRAFT_35398; geranylgeranyl diphosphate synthase, type III: COCMIDRAFT_108587, COCMIDRAFT_93248.
3. trans,trans-Farnesyl diphosphate + Isopentenyl diphosphate <=> Geranylgeranyl diphosphate. trans,trans-Farnesyl diphosphate + Isopentenyl diphosphate <=> Diphosphate + Geranylgeranyl diphosphate (R02061, EC 2.5.1.29). Catalysed by geranylgeranyl diphosphate synthase, type III: COCMIDRAFT_108587, COCMIDRAFT_93248.

Ferricrocin biosynthesis, ornithine => ferricrocin (module M01070, complete in this genome):
1. L-Ornithine => N5-Hydroxy-L-ornithine. L-Ornithine + NADPH + H+ + Oxygen <=> N5-Hydroxy-L-ornithine + NADP+ + H2O (R10789, EC 1.14.13.195, 1.14.13.196). Catalysed by L-ornithine N5-monooxygenase: COCMIDRAFT_36413, COCMIDRAFT_85330.
2. N5-Hydroxy-L-ornithine => N5-Acetyl-N5-hydroxy-L-ornithine. N5-Hydroxy-L-ornithine + Acetyl-CoA <=> N5-Acetyl-N5-hydroxy-L-ornithine + CoA (R13749, EC 2.3.1.-). Catalysed by N5-hydroxyornithine acetyltransferase: COCMIDRAFT_99749.
3. N5-Acetyl-N5-hydroxy-L-ornithine => Ferricrocin. 3 N5-Acetyl-N5-hydroxy-L-ornithine + 2 Glycine + L-Serine <=> Ferricrocin (R13750). Catalysed by ferricrocin synthase: COCMIDRAFT_94185.

Ergocalciferol biosynthesis, FPP => ergosterol/ergocalciferol (module M00102, partly present):
1. trans,trans-Farnesyl diphosphate <=> Presqualene diphosphate. 2 trans,trans-Farnesyl diphosphate <=> Diphosphate + Presqualene diphosphate (R00702, EC 2.5.1.21). Catalysed by farnesyl-diphosphate farnesyltransferase: COCMIDRAFT_89307.
2. Presqualene diphosphate <=> Squalene. Presqualene diphosphate + NADPH + H+ <=> Diphosphate + Squalene + NADP+ (R02872, EC 2.5.1.21). Catalysed by farnesyl-diphosphate farnesyltransferase: COCMIDRAFT_89307.
3. Squalene <=> (S)-2,3-Epoxysqualene. Squalene + Oxygen + [Reduced NADPH---hemoprotein reductase] <=> (S)-2,3-Epoxysqualene + [Oxidized NADPH---hemoprotein reductase] + H2O (R02874, EC 1.14.14.17). Catalysed by squalene monooxygenase: COCMIDRAFT_96504.
4. (S)-2,3-Epoxysqualene <=> Lanosterol (R03199, EC 5.4.99.7). Catalysed by lanosterol synthase: COCMIDRAFT_8644.
5. Lanosterol <=> 4,4-Dimethyl-5alpha-cholesta-8,14,24-trien-3beta-ol. Reaction R05640. No gene is listed for this step.
6. 4,4-Dimethyl-5alpha-cholesta-8,14,24-trien-3beta-ol <=> 14-Demethyllanosterol. 14-Demethyllanosterol + NADP+ <=> 4,4-Dimethyl-5alpha-cholesta-8,14,24-trien-3beta-ol + NADPH + H+ (R05639, EC 1.3.1.70). Catalysed by Delta14-sterol reductase: COCMIDRAFT_10201.
7. 14-Demethyllanosterol <=> 4alpha-Methylzymosterol-4-carboxylate. 14-Demethyllanosterol + 6 Ferrocytochrome b5 + 3 Oxygen + 6 H+ <=> 4alpha-Methylzymosterol-4-carboxylate + 6 Ferricytochrome b5 + 4 H2O (R07509, EC 1.14.18.9). Catalysed by methylsterol monooxygenase: COCMIDRAFT_33341.
8. 4alpha-Methylzymosterol-4-carboxylate <=> 3-Keto-4-methylzymosterol. 4alpha-Methylzymosterol-4-carboxylate + NADP+ <=> 3-Keto-4-methylzymosterol + NADPH + H+ + CO2 (R07494, EC 1.1.1.170). Catalysed by sterol-4alpha-carboxylate 3-dehydrogenase (decarboxylating): COCMIDRAFT_103766, COCMIDRAFT_3390, COCMIDRAFT_9629.
9. 3-Keto-4-methylzymosterol <=> 4alpha-Methylzymosterol. 3-Keto-4-methylzymosterol + NADPH + H+ <=> 4alpha-Methylzymosterol + NADP+ (R07495, EC 1.1.1.270). Catalysed by 3-keto steroid reductase: COCMIDRAFT_4981.
10. 4alpha-Methylzymosterol <=> 4alpha-Carboxy-5alpha-cholesta-8,24-dien-3beta-ol. 4alpha-Methylzymosterol + 6 Ferrocytochrome b5 + 3 Oxygen + 6 H+ <=> 4alpha-Carboxy-5alpha-cholesta-8,24-dien-3beta-ol + 6 Ferricytochrome b5 + 4 H2O (R12403, EC 1.14.18.9). Catalysed by methylsterol monooxygenase: COCMIDRAFT_33341.
11. 4alpha-Carboxy-5alpha-cholesta-8,24-dien-3beta-ol <=> Zymosterone. 4alpha-Carboxy-5alpha-cholesta-8,24-dien-3beta-ol + NADP+ <=> Zymosterone + NADPH + H+ + CO2 (R12404, EC 1.1.1.170). Catalysed by sterol-4alpha-carboxylate 3-dehydrogenase (decarboxylating): COCMIDRAFT_103766, COCMIDRAFT_3390, COCMIDRAFT_9629.
12. Zymosterone <=> Zymosterol. Zymosterone + NADPH + H+ <=> Zymosterol + NADP+ (R12405, EC 1.1.1.270). Catalysed by 3-keto steroid reductase: COCMIDRAFT_4981.
13. Zymosterol <=> Fecosterol. S-Adenosyl-L-methionine + Zymosterol <=> S-Adenosyl-L-homocysteine + Fecosterol (R04427, EC 2.1.1.41). Catalysed by sterol 24-C-methyltransferase: COCMIDRAFT_90360.
14. Fecosterol <=> Episterol (R07497). Catalysed by C-8 sterol isomerase: COCMIDRAFT_95541.
15. Episterol <=> 5-Dehydroepisterol. Episterol + 2 Ferrocytochrome b5 + Oxygen + 2 H+ <=> 5-Dehydroepisterol + 2 Ferricytochrome b5 + 2 H2O (R07491, EC 1.14.19.20). Catalysed by Delta7-sterol 5-desaturase: COCMIDRAFT_2100, COCMIDRAFT_93800.
16. 5-Dehydroepisterol <=> Ergosta-5,7,22,24(28)-tetraen-3beta-ol. 5-Dehydroepisterol + NADPH + H+ + Oxygen <=> Ergosta-5,7,22,24(28)-tetraen-3beta-ol + NADP+ + 2 H2O (R07506, EC 1.14.19.41). Catalysed by sterol 22-desaturase: COCMIDRAFT_93916.
17. Ergosta-5,7,22,24(28)-tetraen-3beta-ol <=> Ergosterol. Ergosterol + NADP+ <=> Ergosta-5,7,22,24(28)-tetraen-3beta-ol + NADPH + H+ (R05641, EC 1.3.1.71). Catalysed by Delta24(24(1))-sterol reductase: COCMIDRAFT_4741.
18. Ergosterol => Vitamin D2. Ergosterol + hn <=> Vitamin D2 (R03677). Non-enzymatic.

Heme biosynthesis, plants and bacteria, glutamate => heme (module M00121, partly present):
1. L-Glutamate <=> L-Glutamyl-tRNA(Glu). tRNA(Glu) + L-Glutamate + ATP <=> L-Glutamyl-tRNA(Glu) + Diphosphate + AMP (R05578, EC 6.1.1.17). Catalysed by glutamyl-tRNA synthetase: COCMIDRAFT_21458; bifunctional glutamyl/prolyl-tRNA synthetase: COCMIDRAFT_36165.
2. L-Glutamyl-tRNA(Glu) <=> (S)-4-Amino-5-oxopentanoate. Reaction R04109. No gene is listed for this step.
3. (S)-4-Amino-5-oxopentanoate <=> 5-Aminolevulinate. 5-Aminolevulinate <=> (S)-4-Amino-5-oxopentanoate (R02272, EC 5.4.3.8). Catalysed by glutamate-1-semialdehyde 2,1-aminomutase: COCMIDRAFT_102239, COCMIDRAFT_4325.
4. 5-Aminolevulinate <=> Porphobilinogen. 2 5-Aminolevulinate <=> Porphobilinogen + 2 H2O (R00036, EC 4.2.1.24). Catalysed by porphobilinogen synthase: COCMIDRAFT_91473.
5. Porphobilinogen <=> Hydroxymethylbilane. 4 Porphobilinogen + H2O <=> Hydroxymethylbilane + 4 Ammonia (R00084, EC 2.5.1.61). Catalysed by hydroxymethylbilane synthase: COCMIDRAFT_93307.
6. Hydroxymethylbilane <=> Uroporphyrinogen III. Reaction R03165. No gene is listed for this step.
7. Uroporphyrinogen III <=> Coproporphyrinogen III. Uroporphyrinogen III <=> Coproporphyrinogen III + 4 CO2 (R03197, EC 4.1.1.37). Catalysed by uroporphyrinogen decarboxylase: COCMIDRAFT_96180.
8. Coproporphyrinogen III <=> Protoporphyrinogen IX. Coproporphyrinogen III + Oxygen <=> Protoporphyrinogen IX + 2 CO2 + 2 H2O (R03220, EC 1.3.3.3). Catalysed by coproporphyrinogen III oxidase: COCMIDRAFT_85995.
9. Protoporphyrinogen IX <=> Protoporphyrin. Protoporphyrinogen IX + 3 Oxygen <=> Protoporphyrin + 3 Hydrogen peroxide (R03222, EC 1.3.3.4). Catalysed by protoporphyrinogen/coproporphyrinogen III oxidase: COCMIDRAFT_29590.
10. Protoporphyrin <=> Heme. Protoporphyrin + Fe2+ <=> Heme + 2 H+ (R00310, EC 4.98.1.1). Catalysed by protoporphyrin/coproporphyrin ferrochelatase: COCMIDRAFT_34531.

Photorespiration (module M00532, partly present):
1. D-Ribulose 1,5-bisphosphate <=> 2-Phosphoglycolate + 3-Phospho-D-glycerate. Reaction R03140. No gene is listed for this step.
2. 2-Phosphoglycolate <=> Glycolate. Reaction R01334. No gene is listed for this step.
3. Glycolate + Oxygen <=> Glyoxylate + Hydrogen peroxide. Reaction R00475. No gene is listed for this step.
4. Hydrogen peroxide <=> Oxygen. 2 Hydrogen peroxide <=> Oxygen + 2 H2O (R00009, EC 1.11.1.6). Catalysed by catalase: COCMIDRAFT_104960, COCMIDRAFT_25885, COCMIDRAFT_79517, COCMIDRAFT_88870.
5. From the product of step 3: Glyoxylate + L-Glutamate <=> 2-Oxoglutarate + Glycine. Glycine + 2-Oxoglutarate <=> Glyoxylate + L-Glutamate (R00372, EC 2.6.1.44). Catalysed by alanine-glyoxylate transaminase / serine-glyoxylate transaminase / serine-pyruvate transaminase: COCMIDRAFT_101897.
Alternative to step 5: Glyoxylate => Glycine. L-Alanine + Glyoxylate <=> Pyruvate + Glycine (R00369, EC 2.6.1.44). Catalysed by alanine-glyoxylate transaminase / serine-glyoxylate transaminase / serine-pyruvate transaminase: COCMIDRAFT_101897.
6. Glycine <=> L-Serine. 5,10-Methylenetetrahydrofolate + Glycine + H2O <=> Tetrahydrofolate + L-Serine (R00945, EC 2.1.2.1). Catalysed by glycine hydroxymethyltransferase: COCMIDRAFT_21258, COCMIDRAFT_36019.
7. L-Serine + Glyoxylate <=> Hydroxypyruvate + Glycine (R00588, EC 2.6.1.45). Catalysed by alanine-glyoxylate transaminase / serine-glyoxylate transaminase / serine-pyruvate transaminase: COCMIDRAFT_101897.
8. Hydroxypyruvate <=> D-Glycerate. D-Glycerate + NAD+ <=> Hydroxypyruvate + NADH + H+ (R01388, EC 1.1.1.26, 1.1.1.81). Catalysed by glyoxylate reductase: COCMIDRAFT_87762; glyoxylate/hydroxypyruvate reductase: COCMIDRAFT_8481. Alternatively: D-Glycerate + NADP+ <=> Hydroxypyruvate + NADPH + H+ (R01392, EC 1.1.1.79, 1.1.1.81). Catalysed by glyoxylate/hydroxypyruvate reductase: COCMIDRAFT_8481.
9. D-Glycerate <=> 3-Phospho-D-glycerate. ATP + D-Glycerate <=> ADP + 3-Phospho-D-glycerate (R01514, EC 2.7.1.31). Catalysed by D-glycerate 3-kinase: COCMIDRAFT_29499.
10. From the product of step 7: Glycine <=> Ammonia. Glycine + Tetrahydrofolate + NAD+ <=> 5,10-Methylenetetrahydrofolate + Ammonia + CO2 + NADH + H+ (R01221, EC 1.4.1.27). Catalysed by glycine cleavage system P protein (glycine dehydrogenase): COCMIDRAFT_3870; glycine cleavage system T protein (aminomethyltransferase): COCMIDRAFT_97772; glycine cleavage system H protein: COCMIDRAFT_22528.

Siroheme biosynthesis, glutamyl-tRNA => siroheme (module M00846, partly present):
1. L-Glutamyl-tRNA(Glu) <=> (S)-4-Amino-5-oxopentanoate. Reaction R04109. No gene is listed for this step.
2. (S)-4-Amino-5-oxopentanoate <=> 5-Aminolevulinate. Reaction R02272 (COCMIDRAFT_102239, COCMIDRAFT_4325), as in step 3 of module M00121.
3. 5-Aminolevulinate <=> Porphobilinogen. Reaction R00036 (COCMIDRAFT_91473), as in step 4 of module M00121.
4. Porphobilinogen <=> Hydroxymethylbilane. Reaction R00084 (COCMIDRAFT_93307), as in step 5 of module M00121.
5. Hydroxymethylbilane <=> Uroporphyrinogen III. Reaction R03165. No gene is listed for this step.
6. Uroporphyrinogen III <=> Precorrin 2. 2 S-Adenosyl-L-methionine + Uroporphyrinogen III <=> 2 S-Adenosyl-L-homocysteine + Precorrin 2 (R03194, EC 2.1.1.107). Catalysed by uroporphyrin-III C-methyltransferase: COCMIDRAFT_89431.
7. Precorrin 2 <=> Sirohydrochlorin. Precorrin 2 + NAD+ <=> Sirohydrochlorin + NADH + H+ (R03947, EC 1.3.1.76). Catalysed by precorrin-2 dehydrogenase / sirohydrochlorin ferrochelatase: COCMIDRAFT_108836.
8. Sirohydrochlorin <=> Siroheme. Siroheme + 2 H+ <=> Fe2+ + Sirohydrochlorin (R02864, EC 4.99.1.4). Catalysed by precorrin-2 dehydrogenase / sirohydrochlorin ferrochelatase: COCMIDRAFT_108836.

Tryptophan biosynthesis, chorismate => tryptophan (module M00023, partly present):
1. Chorismate <=> Anthranilate. Chorismate + Ammonia <=> Anthranilate + Pyruvate + H2O (R00985, EC 4.1.3.27). Catalysed by anthranilate synthase component I: COCMIDRAFT_884; anthranilate synthase / indole-3-glycerol phosphate synthase / phosphoribosylanthranilate isomerase: COCMIDRAFT_79979. Alternatively: Chorismate + L-Glutamine <=> Anthranilate + Pyruvate + L-Glutamate (R00986, EC 4.1.3.27). Catalysed by anthranilate synthase component I: COCMIDRAFT_884; anthranilate synthase / indole-3-glycerol phosphate synthase / phosphoribosylanthranilate isomerase: COCMIDRAFT_79979.
2. Anthranilate <=> N-(5-Phospho-D-ribosyl)anthranilate. N-(5-Phospho-D-ribosyl)anthranilate + Diphosphate <=> Anthranilate + 5-Phospho-alpha-D-ribose 1-diphosphate (R01073, EC 2.4.2.18). Catalysed by anthranilate phosphoribosyltransferase: COCMIDRAFT_34984.
3. N-(5-Phospho-D-ribosyl)anthranilate <=> 1-(2-Carboxyphenylamino)-1-deoxy-D-ribulose 5-phosphate (R03509, EC 5.3.1.24). Catalysed by anthranilate synthase / indole-3-glycerol phosphate synthase / phosphoribosylanthranilate isomerase: COCMIDRAFT_79979.
4. 1-(2-Carboxyphenylamino)-1-deoxy-D-ribulose 5-phosphate <=> Indoleglycerol phosphate. 1-(2-Carboxyphenylamino)-1-deoxy-D-ribulose 5-phosphate <=> Indoleglycerol phosphate + CO2 + H2O (R03508, EC 4.1.1.48). Catalysed by anthranilate synthase / indole-3-glycerol phosphate synthase / phosphoribosylanthranilate isomerase: COCMIDRAFT_79979.
5. Indoleglycerol phosphate <=> L-Tryptophan. Reaction R02722. No gene is listed for this step.

Pantothenate biosynthesis, valine/L-aspartate => pantothenate (module M00119, partly present):
1. L-Valine <=> 3-Methyl-2-oxobutanoic acid. Reaction R01214 (COCMIDRAFT_104809, COCMIDRAFT_32524, COCMIDRAFT_35557, COCMIDRAFT_9393), as in step 5 of module M00019.
2. 3-Methyl-2-oxobutanoic acid <=> 2-Dehydropantoate. 5,10-Methylenetetrahydrofolate + 3-Methyl-2-oxobutanoic acid + H2O <=> Tetrahydrofolate + 2-Dehydropantoate (R01226, EC 2.1.2.11). Catalysed by 3-methyl-2-oxobutanoate hydroxymethyltransferase: COCMIDRAFT_2037.
3. 2-Dehydropantoate <=> (R)-Pantoate. (R)-Pantoate + NADP+ <=> 2-Dehydropantoate + NADPH + H+ (R02472, EC 1.1.1.169). Catalysed by 2-dehydropantoate 2-reductase: COCMIDRAFT_103678, COCMIDRAFT_79528, COCMIDRAFT_8843.
4. New starting compound: L-Aspartate <=> beta-Alanine. L-Aspartate <=> beta-Alanine + CO2 (R00489, EC 4.1.1.15). Catalysed by glutamate decarboxylase: COCMIDRAFT_105627, COCMIDRAFT_109402, COCMIDRAFT_81931.
5. (R)-Pantoate + beta-Alanine <=> Pantothenate. ATP + (R)-Pantoate + beta-Alanine <=> AMP + Diphosphate + Pantothenate (R02473, EC 6.3.2.1). Catalysed by pantoate--beta-alanine ligase: COCMIDRAFT_21942.

Ornithine-ammonia cycle (module M00978, partly present):
1. Ammonia <=> L-Glutamine. ATP + L-Glutamate + Ammonia <=> ADP + Orthophosphate + L-Glutamine (R00253, EC 6.3.1.2). Catalysed by glutamine synthetase: COCMIDRAFT_22344, COCMIDRAFT_92493.
2. L-Glutamine <=> Carbamoyl phosphate. 2 ATP + L-Glutamine + HCO3- + H2O <=> 2 ADP + Orthophosphate + L-Glutamate + Carbamoyl phosphate (R00575, EC 6.3.5.5). Catalysed by carbamoyl-phosphate synthase large subunit: COCMIDRAFT_21628; carbamoyl-phosphate synthase / aspartate carbamoyltransferase: COCMIDRAFT_728.
3. Carbamoyl phosphate <=> L-Citrulline. Carbamoyl phosphate + L-Ornithine <=> Orthophosphate + L-Citrulline (R01398, EC 2.1.3.3). Catalysed by ornithine carbamoyltransferase: COCMIDRAFT_32663.
4. L-Citrulline <=> N-(L-Arginino)succinate. ATP + L-Citrulline + L-Aspartate <=> AMP + Diphosphate + N-(L-Arginino)succinate (R01954, EC 6.3.4.5). Catalysed by argininosuccinate synthase: COCMIDRAFT_87217.
5. N-(L-Arginino)succinate <=> L-Arginine. N-(L-Arginino)succinate <=> Fumarate + L-Arginine (R01086, EC 4.3.2.1). Catalysed by argininosuccinate lyase: COCMIDRAFT_102987.
6. L-Arginine <=> CO2 + Ammonia. Reaction R13308. No gene is listed for this step.

Fusarinine C biosynthesis, ornithine => fusarinine C (module M01071, partly present):
1. (R)-Mevalonate <=> Mevalonyl-CoA (R13751). Catalysed by mevalonyl-CoA ligase: COCMIDRAFT_2051.
2. Mevalonyl-CoA => Anhydromevalonyl-CoA. Reaction R13752. No gene is listed for this step.
3. New starting compound: L-Ornithine => N5-Hydroxy-L-ornithine. L-Ornithine + NADH + H+ + Oxygen <=> N5-Hydroxy-L-ornithine + NAD+ + H2O (R10790, EC 1.14.13.196). Catalysed by L-ornithine N5-monooxygenase: COCMIDRAFT_36413, COCMIDRAFT_85330. Alternatively: Reaction R10789 (COCMIDRAFT_36413, COCMIDRAFT_85330), as in step 1 of module M01070.
4. Anhydromevalonyl-CoA + N5-Hydroxy-L-ornithine => N5-Anhydromevalonyl-N5-hydroxy-L-ornithine. N5-Hydroxy-L-ornithine + Anhydromevalonyl-CoA <=> N5-Anhydromevalonyl-N5-hydroxy-L-ornithine + CoA (R13753, EC 2.3.1.-). Catalysed by N5-hydroxy-L-ornithine N5-transacylase: COCMIDRAFT_2052.
5. N5-Anhydromevalonyl-N5-hydroxy-L-ornithine => Fusarinine C. 3 N5-Anhydromevalonyl-N5-hydroxy-L-ornithine <=> Fusarinine C (R13754). Catalysed by fusarinine C synthase: COCMIDRAFT_2056.

Further reactions:
Cycloartenol <=> 24-Methylidenecycloartanol. Cycloartenol + S-Adenosyl-L-methionine <=> 24-Methylidenecycloartanol + S-Adenosyl-L-homocysteine (R07481, EC 2.1.1.41). Catalysed by sterol 24-C-methyltransferase: COCMIDRAFT_90360.
4alpha-Methyl-5alpha-ergosta-8,14,24(28)-trien-3beta-ol <=> 4alpha-Methylfecosterol. 4alpha-Methyl-5alpha-ergosta-8,14,24(28)-trien-3beta-ol + NADPH + H+ <=> 4alpha-Methylfecosterol + NADP+ (R07483, EC 1.3.1.70). Catalysed by Delta14-sterol reductase: COCMIDRAFT_10201.
